Folate biosynthesis in an organism or community that the file does not name
Subsystem of SRR9220674.asm1 (Gibbons-Lab/2021_microbiome_course_data), a genome-scale metabolic model of an organism or community that the file does not name. It holds 4 reactions and 2 genes.
The model file names no subsystems; reactions are grouped by the subsystem or pathway that their identifiers have in BiGG, VMH, KEGG or MetaCyc, so a group may be only a fragment of its pathway.

1. DACL
   4-aminobenzoate-glutamate + H2O + H+ <-> 4-Aminobenzoate + D-Glutamate  (cytosol)

2. Dihydropteroate synthase (DHPS)
   2 Amino 4 hydroxy 6 hydroxymethyl 7 8 dihydropteridine + 4-Aminobenzoate -> Dihydropteroate + H2O  (cytosol)
   Genes: k141_56_20

3. Dihydroneopterin aldolase (DHNPA_1)
   Dihydroneopterin -> 2 Amino 4 hydroxy 6 hydroxymethyl 7 8 dihydropteridine + Glycolaldehyde  (cytosol)
   Genes: k141_45_41

4. PABB, EC 2.6.1.85
   Chorismate + Ammonium -> 4-amino-4-deoxychorismate + H2O  (cytosol)

Genes: k141_45_41, k141_56_20